Ubiquinone and other terpenoid-quinone biosynthesis in [Clostridium] sp. CAG:349 (metagenomic species pangenome msp_0854)
Subsystem of Gut microbiome atlas model msp_0854, a genome-scale metabolic model of [Clostridium] sp. CAG:349 (metagenomic species pangenome msp_0854). It holds 5 reactions.
The model file names no subsystems; reactions are grouped by the subsystem or pathway that their identifiers have in BiGG, VMH, KEGG or MetaCyc, so a group may be only a fragment of its pathway.

- 2-Oxoglutarate + L-Tyrosine <-> L-Glutamate + p-hydroxyphenylpyruvate in the cytosol. L-Tyrosine:2-oxoglutarate aminotransferase (EC 2.6.1.1, 2.6.1.1, 2.6.1.9, 2.6.1.5, 2.6.1.57, 2.6.1.9), no gene assigned.
- SHCHC -> H2O + Succinylbenzoate in the cytosol. O-succinylbenzoate-CoA synthase (EC 4.2.1.-, 4.2.1.113), no gene assigned.
- S-Adenosyl-L-methionine + 2-Octaprenyl-6-methoxy-1,4-benzoquinone -> S-Adenosyl-homocysteine + H+ + 2-Octaprenyl-3-methyl-6-methoxy-1,4-benzoquinone in the cytosol. rxn03397 (EC 2.1.1.-), no gene assigned.
- S-Adenosyl-L-methionine + Demethylphylloquinone -> S-Adenosyl-homocysteine + H+ + Vitamin K1 in the cytosol. rxn04674 (EC 2.1.1.-), no gene assigned.
- S-Adenosyl-L-methionine + H+ + 2dmmq7 -> S-Adenosyl-homocysteine + mql7 in the cytosol. s-adenosylmethione:2-demethylmenaquinol methyltransferase (EC 2.1.1.-), no gene assigned.